MetaCyc:L-leucine degradation I in Arabidopsis thaliana
Subsystem of Model Exported from COBRA Toolbox (emilpaulitz/PCM), a genome-scale metabolic model of Arabidopsis thaliana. It holds 4 reactions and 2 genes.

- alpha-Ketoglutarate, 2-Oxoglutarate + L-Leucine + 0.103242 prot_Q9M401 => Glutamate + 4-Methyl-2-oxopentanoate in the chloroplast. L-Leucine:2-oxoglutarate aminotransferase (EC 2.6.1.42), encoded by BCAT3 [At3g49680]. Rhea 18321, 18322; KEGG R01090; MetaNetX MNXR192685.
- Glutamate + 4-Methyl-2-oxopentanoate + 0.17846 prot_Q9M401 => alpha-Ketoglutarate, 2-Oxoglutarate + L-Leucine in the chloroplast. L-Leucine:2-oxoglutarate aminotransferase (reversible) (EC 2.6.1.42), encoded by BCAT3 [At3g49680]. Rhea 18321, 18322; KEGG R01090; MetaNetX MNXR192685.
- alpha-Ketoglutarate, 2-Oxoglutarate + L-Leucine + 0.10464 prot_Q9FYA6 => Glutamate + 4-Methyl-2-oxopentanoate in the chloroplast. L-Leucine:2-oxoglutarate aminotransferase (EC 2.6.1.42), encoded by ATBCAT-5 [At5g65780]. Rhea 18321, 18322; KEGG R01090; MetaNetX MNXR192685.
- Glutamate + 4-Methyl-2-oxopentanoate + 0.180877 prot_Q9FYA6 => alpha-Ketoglutarate, 2-Oxoglutarate + L-Leucine in the chloroplast. L-Leucine:2-oxoglutarate aminotransferase (reversible) (EC 2.6.1.42), encoded by ATBCAT-5 [At5g65780]. Rhea 18321, 18322; KEGG R01090; MetaNetX MNXR192685.

Genes: BCAT3, ATBCAT-5